Pathway: Taurine and hypotaurine metabolism - Borrelia miyamotoi LB-2001
KEGG pathway bmo00430
Organism: Borrelia miyamotoi LB-2001 (Prokaryotes > Bacteria > Spirochaetota > Borrelia)
Genes are placed on KEGG's reference pathway by orthology. The organism may not use every step.
Only part of this genome's gene assignments is listed here.
Class: Metabolism > Metabolism of other amino acids

[Reactions]
* Acetyl phosphate <=> Acetate. ATP + Acetate <=> ADP + Acetyl phosphate (R00315, EC 2.7.2.1). Catalysed by acetate kinase: I871_03235.

[Modules complete in this genome]
* Phosphate acetyltransferase-acetate kinase pathway, acetyl-CoA => acetate (M00579)
